One subsystem of 861.5 (emmamglass/PATHGENN), a genome-scale metabolic model of Fusobacterium ulcerans: 14 reactions and 20 genes.
The model file names no subsystems; reactions are grouped by the subsystem or pathway that their identifiers have in BiGG, VMH, KEGG or MetaCyc, so a group may be only a fragment of its pathway.
The model names genes by KEGG entries, such as sri:SELR_04240. These are probably homologs, not this organism's own genes.

reaction | equation | compartment | EC | gene rule | PMID
Protein-N(pai)-phosphohistidine:sugar N(pai)-phosphotransferase | beta-Lactose + Protein N-pros-phosphohistidine ⇌ Lactose-6-phosphate + Protein histidine | cytosol | 2.7.1.69 | sri:SELR_04240 or avs:AWM76_08810 or lra:LRHK_640 | -
Protein-N(pai)-phosphohistidine:sugar N(pai)-phosphotransferase | Dulcose + Protein N-pros-phosphohistidine ⇌ Galactitol 1-phosphate + Protein histidine | cytosol | 2.7.1.69 | ful:C4N20_03390 or ful:C4N20_03395 or ful:C4N20_03400 | -
Galactitol-1-phosphate:NAD oxidoreductase | NAD + Galactitol 1-phosphate ⇌ NADH + H+ + D-Tagatose 6-phosphate | cytosol | 1.1.1.-, 1.1.1.251 | ful:C4N20_03410 | -
CTP:D-Tagatose 6-phosphate 1-phosphotransferase | D-Tagatose 6-phosphate + CTP ⇌ D-Tagatose 1,6-biphosphate + H+ + CDP | cytosol | 2.7.1.11 | ful:C4N20_02745 | -
ITP:D-Tagatose 6-phosphate 1-phosphotransferase | ITP + D-Tagatose 6-phosphate ⇌ H+ + IDP + D-Tagatose 1,6-biphosphate | cytosol | 2.7.1.11 | ful:C4N20_02745 | -
UTP:D-Tagatose 6-phosphate 1-phosphotransferase | UTP + D-Tagatose 6-phosphate ⇌ UDP + H+ + D-Tagatose 1,6-biphosphate | cytosol | 2.7.1.11 | ful:C4N20_02745 | -
ATP:D-tagatose-6-phosphate 1-phosphotransferase | ATP + D-Tagatose 6-phosphate ⇌ ADP + H+ + D-Tagatose 1,6-biphosphate | cytosol | 2.7.1.11, 2.7.1.144, 2.7.1.56 | ful:C4N20_02745 or ful:C4N20_07350 or ful:C4N20_03420 | -
D-Tagatose 1,6-Bisphosphate D-Glyceraldehyde-3-Phosphate-Lyase (Glycerone-Phosphate-Forming) | D-Tagatose 1,6-biphosphate ⇌ Glycerone-phosphate + Glyceraldehyde3-phosphate | cytosol | 4.1.2.40 | sus:Acid_1436 or ful:C4N20_07345 or ful:C4N20_03425 | -
Protein-N(Pai)-Phosphohistidine:D-Galactosamine N(Pai)-Phosphotransferase | D-Chondrosamine + Protein N-pros-phosphohistidine ⇌ D-Galactosamine 6-phosphate + Protein histidine | cytosol | 2.7.1.69 | ppe:PEPE_0171 | -
4-epimerase | UDP-glucose ⇌ UDP-galactose | cytosol | 5.1.3.2 | ful:C4N20_09360 or ful:C4N20_01565 | -
UDPglucose:alpha-D-galactose-1-phosphate uridylyltransferase | D-Galactose 1-phosphate + UDP-glucose ⇌ UDP-galactose + Glucose-1-phosphate | cytosol | 2.7.7.12 | ful:C4N20_09365 | -
ATP:D-galactose 1-phosphotransferase | Galactose + ATP ⇌ ADP + H+ + D-Galactose 1-phosphate | cytosol | 2.7.1.6 | ful:C4N20_09370 | -
D-Galactonate hydro-lyase | D-Galactonate → 2-Dehydro-3-deoxy-D-galactonate + H2O | cytosol | 4.2.1.6 | ful:C4N20_08850 | -
ATP:2-dehydro-3-deoxy-galactonokinase | 2-Dehydro-3-deoxy-D-galactonate + ATP ⇌ ADP + H+ + 2-Dehydro-3-deoxy-D-galactonate 6-phosphate | cytosol | 2.7.1.178, 2.7.1.58 | ful:C4N20_08825 | -

Genes: sri:SELR_04240, avs:AWM76_08810, lra:LRHK_640, ful:C4N20_03390, ful:C4N20_03395, ful:C4N20_03400, ful:C4N20_09360, ful:C4N20_01565, ful:C4N20_02745, ful:C4N20_07350, ful:C4N20_03420, ful:C4N20_09365, ppe:PEPE_0171, sus:Acid_1436, ful:C4N20_07345, ful:C4N20_03425, ful:C4N20_03410, ful:C4N20_08825, ful:C4N20_09370, ful:C4N20_08850

Subsystem: Galactose metabolism